One subsystem of Escherichia coli str. K-12 substr. MG1655 merged with RP_model_1_1 (brsynth/rptools), a genome-scale metabolic model of Escherichia coli K-12: 4 reactions and 4 genes.
The model file names no subsystems; reactions are grouped by the subsystem or pathway that their identifiers have in BiGG, VMH, KEGG or MetaCyc, so a group may be only a fragment of its pathway.

- IMP + H2O <=> 5-formamido-1-(5-phospho-D-ribosyl)imidazole-4-carboxamide(2-) in the cytoplasm. R26F0C5C0 (EC 2.1.2.3, 3.5.4.10), encoded by PUR9_ECOLI.
- ATP + formate + N(1)-(5-phospho-D-ribosyl)glycinamide(1-) => H(+) + N(2)-formyl-N(1)-(5-phospho-D-ribosyl)glycinamide(2-) + ADP + phosphate in the cytoplasm. R8C94D057 (EC 2.1.2.-), encoded by PURT_ECOLI.
- H(+) + N(1)-(5-phospho-D-ribosyl)glycinamide(1-) + ADP + phosphate <=> glycine + ATP + 5-phospho-beta-D-ribosylaminium(1-) in the cytoplasm. RB87F9B6 (EC 6.3.4.13), encoded by PUR2_ECOLI.
- H2O + L-glutamine + 5-phospho-alpha-D-ribose 1-diphosphate => diphosphate + L-glutamate + 5-phospho-beta-D-ribosylaminium(1-) in the cytoplasm. RC63EFB16 (EC 2.4.2.14), encoded by PUR1_ECOLI.

Subsystem: seed:De Novo Purine Biosynthesis/AICAR to IMP